One subsystem of PlantCoreMetabolism v1.3.0 (Toepfer-Lab/cobramod), a genome-scale metabolic model of an organism or community that the file does not name: 6 reactions.

- 2-KETOGLUTARATE + L-ORNITHINE <-> L GLUTAMATE GAMMA SEMIALDEHYDE + L-Glutamate in the mitochondrion. ORNITHINE-GLU-AMINOTRANSFORASE-RXN:Ornithine--oxo-acid aminotransferase (EC 2.6.1.13), no gene assigned.
- L GLUTAMATE GAMMA SEMIALDEHYDE <-> H+ + L-DELTA-PYRROLINE_5-CARBOXYLATE + H2O in the mitochondrion. SPONTPRO-RXN:NIL, no gene assigned.
- L-ORNITHINE + CARBAMOYL-P <-> H+ + Pi + L-CITRULLINE in the plastid. ORNCARBAMTRANSFER-RXN:Ornithine carbamoyltransferase (EC 2.1.3.3), no gene assigned.
- L-GLUTAMATE-GAMMA-SEMIALDEHYDE_c <-> L-DELTA1-PYRROLINE-5-CARBOXYLATE_c + H2O in the cytoplasm. SPONTPRO-RXN:NIL, no gene assigned.
- H+ + NADH + L-DELTA1-PYRROLINE-5-CARBOXYLATE_c -> NAD + L-Proline in the cytoplasm. PYRROLINECARBREDUCT-RXN:Pyrroline-5-carboxylate reductase (EC 1.5.1.2), no gene assigned.
- H+ + NADPH + L-DELTA1-PYRROLINE-5-CARBOXYLATE_c -> NADP + L-Proline in the cytoplasm. PYRROLINECARBREDUCT-RXN:Pyrroline-5-carboxylate reductase (EC 1.5.1.2), no gene assigned.

Subsystem: prolinebiosynthesisII(fromarginine)